Path2Models BMID000000142679: Limonene and pinene degradation
Organism: Desulfomonile tiedjei (strain ATCC 49306 / DSM 6799 / DCB-1)
2 reactions and 2 genes.
The model assigns no subsystems; reactions are grouped by the KEGG pathway of their KEGG reaction, so a group may be only a fragment of its pathway. Arrows are two-way because the pipeline did not curate directions.

- 3-Hydroxy-2,6-dimethyl-5-methylene-heptanoyl-CoA <-> trans-2-Methyl-5-isopropylhexa-2,5-dienoyl-CoA + H2O in the intracellular. trans-2-Methyl-5-isopropylhexa-2,5-dienoyl-CoA hydro-lyase (EC 4.2.1.17), encoded by Desti_3010 or Desti_5016.
- 3-Hydroxy-2,6-dimethyl-5-methylene-heptanoyl-CoA <-> cis-2-Methyl-5-isopropylhexa-2,5-dienoyl-CoA + H2O in the intracellular. cis-2-Methyl-5-isopropylhexa-2,5-dienoyl-CoA hydro-lyase (EC 4.2.1.17), encoded by Desti_3010 or Desti_5016.